HS (PaulineGHG/aucomana): anaerobic energy metabolism (invertebrates, cytosol)
Organism: an organism or community that the file does not name
4 reactions and 14 genes.

1. alanine racemase (ALARACECAT-RXN)
   L-alanine <=> D-alanine  (cytosol)
   Genes: (EcHS_A1293) or (EcHS_A4293) or (EcHS_A1697)

2. aspartate transaminase (ASPAMINOTRANS-RXN)
   L-aspartate + 2-oxoglutarate <=> oxaloacetate + L-glutamate  (cytosol)
   Genes: (EcHS_A2439) or (EcHS_A1036) or (EcHS_A2516) or (EcHS_A1523)

3. malate dehydrogenase (oxaloacetate-decarboxylating) (MALATE-DEH-RXN)
   (S)-malate + NAD+ <=> oxaloacetate + NADH + H+  (cytosol)
   Genes: (EcHS_A3425) or (EcHS_A1564) or (EcHS_A2349) or (EcHS_A0856) or (EcHS_A3779)

4. pyruvate kinase I (PEPDEPHOS-RXN)
   H+ + phosphoenolpyruvate + ADP => pyruvate + ATP  (cytosol)
   Genes: (EcHS_A1757) or (EcHS_A1947)